L-lysine biosynthesis VI in Hyphomicrobium nitrativorans
Subsystem of Hyphomicrobium-nitrativorans (paromita98/RECONSTRUCTION-OF-GENOME-SCALE-METABOLIC-MODEL), a genome-scale metabolic model of Hyphomicrobium nitrativorans. It holds 8 reactions and 6 genes.

- ATP + L-Aspartate ⇌ ADP + 4-Phospho-L-aspartate in the cytosol. ATP:L-aspartate 4-phosphotransferase (EC 2.7.2.4), encoded by NC_022997_1_684610_685845.
- Phosphate + NADP + L-Aspartate4-semialdehyde ⇌ H+ + NADPH + 4-Phospho-L-aspartate in the cytosol. L-Aspartate-4-semialdehyde:NADP+ oxidoreductase (phosphorylating) (EC 1.2.1.11), encoded by NC_022997_1_432907_433902.
- Pyruvate + L-Aspartate4-semialdehyde → H+ + H2O + (2S,4S)-4-Hydroxy-2,3,4,5-tetrahydrodipicolinate in the cytosol. L-Aspartate-4-semialdehyde hydro-lyase (adding pyruvate and cyclizing) (EC 4.3.3.7, 4.2.1.52), encoded by NC_022997_1_3234098_3233226.
- H+ + NADH + (2S,4S)-4-Hydroxy-2,3,4,5-tetrahydrodipicolinate → H2O + NAD + tetrahydrodipicolinate in the cytosol. 2,3,4,5-Tetrahydrodipicolinate:NAD+ oxidoreductase (EC 1.17.1.8, 1.3.1.26), encoded by NC_022997_1_429385_428750.
- H+ + NADPH + (2S,4S)-4-Hydroxy-2,3,4,5-tetrahydrodipicolinate → H2O + NADP + tetrahydrodipicolinate in the cytosol. 2,3,4,5-Tetrahydrodipicolinate:NADP+ oxidoreductase (EC 1.17.1.8, 1.3.1.26), encoded by NC_022997_1_429385_428750.
- LL-2,6-Diaminopimelate ⇌ meso-2,6-Diaminopimelate in the cytosol. LL-2,6-Diaminoheptanedioate 2-epimerase (EC 5.1.1.7), encoded by NC_022997_1_439464_438631.
- H+ + meso-2,6-Diaminopimelate → CO2 + L-Lysine in the cytosol. meso-2,6-diaminoheptanedioate carboxy-lyase (L-lysine-forming) (EC 4.1.1.20), encoded by NC_022997_1_473435_474691.
- 2-Oxoglutarate + LL-2,6-Diaminopimelate → H+ + H2O + L-Glutamate + tetrahydrodipicolinate in the cytosol. LL-2,6-diaminoheptanedioate:2-oxoglutarate aminotransferase (EC 2.6.1.83), no gene assigned.

Genes: NC_022997_1_473435_474691, NC_022997_1_684610_685845, NC_022997_1_432907_433902, NC_022997_1_3234098_3233226, NC_022997_1_439464_438631, NC_022997_1_429385_428750